Lipopolysaccharide biosynthesis in Ruminococcus sp. CAG:177 (metagenomic species pangenome msp_0105)
Subsystem of Gut microbiome atlas model msp_0105, a genome-scale metabolic model of Ruminococcus sp. CAG:177 (metagenomic species pangenome msp_0105). It holds 7 reactions.
The model file names no subsystems; reactions are grouped by the subsystem or pathway that their identifiers have in BiGG, VMH, KEGG or MetaCyc, so a group may be only a fragment of its pathway.

1. 2-Dehydro-3-deoxy-D-octonate-8-phosphate (rxn02331), EC 2.5.1.55, 4.1.2.16
   H2O + Phosphoenolpyruvate + D-Arabinose5-phosphate → Phosphate + H+ + 3-Deoxy-D-manno-octulosonate8-phosphate  (cytosol)

2. sedoheptulose 7-phosphate isomerase (rxn03917), EC 5.-.-.-
   Sedoheptulose7-phosphate ⇌ D-Glycero-D-manno-heptose7-phosphate  (cytosol)

3. D-glycero-D-manno-heptose 7-phosphate kinase (rxn03918), EC 2.7.-.-, 2.7.1.-
   ATP + D-Glycero-D-manno-heptose7-phosphate → ADP + D-Glycero-D-manno-heptose1-7-bisphosphate  (cytosol)

4. D-glycero-D-manno-heptose 1,7-bisphosphate phosphatase (rxn03919), EC 3.1.-.-
   H2O + D-Glycero-D-manno-heptose1-7-bisphosphate → Phosphate + H+ + D-Glycero-D-manno-heptose1-phosphate  (cytosol)

5. D-glycero-D-manno-hepose 1-phosphate adenyltransferase (rxn03916), EC 2.7.-.-, 2.7.7.-
   ATP + D-Glycero-D-manno-heptose1-phosphate ⇌ PPi + ADP-D-glycero-D-manno-heptose  (cytosol)

6. ADP-D-glycero-D-manno-heptose 6-epimerase (rxn03511), EC 5.1.3.20
   ADP-D-glycero-D-manno-heptose ⇌ ADP-L-glycero-D-manno-heptose  (cytosol)

7. UDP-3-O-(3-hydroxymyristoyl)glucosamine acyltransferase (rxn06723), EC 2.3.1.-
   UDP-3-O-(beta-hydroxymyristoyl)-D-glucosamine + HMA → H+ + UDP-2,3-bis(3-hydroxytetradecanoyl)glucosamine + ACP  (cytosol)